One subsystem of Path2Models BMID000000142752, a genome-scale metabolic model of Chlamydia trachomatis serovar G (strain G/9301): 1 reaction and 4 genes.
The model assigns no subsystems; reactions are grouped by the KEGG pathway of their KEGG reaction, so a group may be only a fragment of its pathway. Arrows are two-way because the pipeline did not curate directions.

- H(+) + malonyl-CoA(5-) + ADP + phosphate <-> acetyl-CoA(4-) + ATP + bicarbonate in the intracellular. Acetyl-CoA:carbon-dioxide ligase (ADP-forming) (EC 6.4.1.2), encoded by CTG9301_00635 or CTG9301_00640 or CTG9301_01360 or CTG9301_01505. KEGG R00742.

Subsystem: Aflatoxin biosynthesis